Metabolic pathways - Citrobacter enshiensis (part 7 of 9)
KEGG pathway cens01100
Organism: Citrobacter enshiensis (Prokaryotes > Bacteria > Enterobacteria > Citrobacter)
Derived from the reference map by orthology, which does not show that the pathway is active here.

Further reactions:
  4-Hydroxybutanoic acid <=> Succinate semialdehyde. 4-Hydroxybutanoic acid + NAD+ <=> Succinate semialdehyde + NADH + H+ (R01644, EC 1.1.1.61). Catalysed by 4-hydroxybutyrate dehydrogenase / sulfolactaldehyde 3-reductase: yihU.
  2-Methylprop-2-enoyl-CoA <=> (S)-3-Hydroxyisobutyryl-CoA. 2-Methylprop-2-enoyl-CoA + H2O <=> (S)-3-Hydroxyisobutyryl-CoA (R04224, EC 4.2.1.17). Catalysed by enoyl-CoA hydratase: P2W74_11640; 3-hydroxyacyl-CoA dehydrogenase / enoyl-CoA hydratase / 3-hydroxybutyryl-CoA epimerase: fadJ; 3-hydroxyacyl-CoA dehydrogenase / enoyl-CoA hydratase / 3-hydroxybutyryl-CoA epimerase / enoyl-CoA isomerase: fadB.
  (S)-Methylmalonate semialdehyde <=> L-3-Aminoisobutanoate. L-3-Aminoisobutanoate + 2-Oxoglutarate <=> (S)-Methylmalonate semialdehyde + L-Glutamate (R04188, EC 2.6.1.22). Catalysed by 4-aminobutyrate aminotransferase / (S)-3-amino-2-methylpropionate transaminase / 5-aminovalerate transaminase: gabT.
  (9Z,12Z,15Z)-Octadecatrienoic acid <=> Phosphatidylcholine. Phosphatidylcholine + H2O <=> 1-Acyl-sn-glycero-3-phosphocholine + (9Z,12Z,15Z)-Octadecatrienoic acid (R07859, EC 3.1.1.4). Catalysed by phospholipase A1/A2: pldA (P2W74_22880).
  (9Z,12Z,15Z)-Octadecatrienoic acid <=> Phosphatidylcholine. Phosphatidylcholine + H2O <=> 2-Acyl-sn-glycero-3-phosphocholine + (9Z,12Z,15Z)-Octadecatrienoic acid (R07860, EC 3.1.1.32). Catalysed by phospholipase A1/A2: pldA.
  D-Phenylalanine <=> Phenylpyruvate. D-Phenylalanine + H2O + Quinone <=> Phenylpyruvate + Ammonia + Hydroquinone (R01374, EC 1.4.5.1). Catalysed by D-amino-acid dehydrogenase: dadA (P2W74_13635).
  Phenylacetic acid <=> Phenylacetaldehyde. Phenylacetaldehyde + NAD+ + H2O <=> Phenylacetic acid + NADH + H+ (R02536, EC 1.2.1.39). Catalysed by phenylacetaldehyde dehydrogenase: P2W74_05335, P2W74_11545.
  L-Phenylalanine <=> N-Acetyl-L-phenylalanine. Acetyl-CoA + L-Phenylalanine <=> CoA + N-Acetyl-L-phenylalanine (R00693, EC 2.3.1.53). Catalysed by L-phenylalanine/L-methionine N-acetyltransferase: yhhY (P2W74_01270).
  L-Phenylalanine <=> 2-Phenylacetamide. L-Phenylalanine + Oxygen <=> 2-Phenylacetamide + CO2 (R00698, EC 1.11.1.21). Catalysed by catalase-peroxidase: katG (P2W74_22020).
  4-Hydroxyphenylacetaldehyde <=> 4-Hydroxyphenylacetate. 4-Hydroxyphenylacetaldehyde + NAD+ + H2O <=> 4-Hydroxyphenylacetate + NADH + H+ (R02695, EC 1.2.1.39). Catalysed by phenylacetaldehyde dehydrogenase: P2W74_05335, P2W74_11545.
  4-Hydroxyphenylacetate <=> 3,4-Dihydroxyphenylacetate. 4-Hydroxyphenylacetate + Oxygen + NADH + H+ <=> 3,4-Dihydroxyphenylacetate + NAD+ + H2O (R02698, EC 1.14.14.9). Catalysed by 4-hydroxyphenylacetate 3-monooxygenase: hpaB (P2W74_19905); flavin reductase (NADH): P2W74_19910.
  Mandelonitrile <=> Prunasin. Prunasin + H2O <=> Mandelonitrile + D-Glucose (R02558, EC 3.2.1.21). Catalysed by beta-glucosidase: bglX (P2W74_08045).
  Prunasin <=> Amygdalin. Prunasin + D-Glucose <=> Amygdalin + H2O (R02985, EC 3.2.1.21). Catalysed by beta-glucosidase: bglX.
  Quercetin <=> Isoquercitrin. Isoquercitrin + H2O <=> Quercetin + beta-D-Glucose (R13065, EC 3.2.1.21). Catalysed by beta-glucosidase: bglX.
  4-Coumaryl alcohol <=> p-Hydroxyphenyl lignin (R04007, EC 1.11.1.21). Catalysed by catalase-peroxidase: katG.
  Coniferyl alcohol <=> Guaiacyl lignin (R02596, EC 1.11.1.21). Catalysed by catalase-peroxidase: katG.
  Sinapyl alcohol <=> Syringyl lignin (R03919, EC 1.11.1.21). Catalysed by catalase-peroxidase: katG.
  Itaconate <=> Itaconyl-CoA. ATP + Itaconate + CoA <=> ADP + Orthophosphate + Itaconyl-CoA (R02404, EC 6.2.1.5). Catalysed by succinyl-CoA synthetase alpha subunit: sucD; succinyl-CoA synthetase beta subunit: sucC.
  Glycerone phosphate <=> Methylglyoxal. Glycerone phosphate <=> Methylglyoxal + Orthophosphate (R01016, EC 4.2.3.3). Catalysed by methylglyoxal synthase: mgsA (P2W74_14685).
  D-Ribulose 5-phosphate <=> D-Ribulose. ATP + D-Ribulose <=> ADP + D-Ribulose 5-phosphate (R01526, EC 2.7.1.16, 2.7.1.47). Catalysed by L-ribulokinase: araB (P2W74_19220); D-ribulokinase: P2W74_04535, P2W74_06180.
  GTP <=> GMP. GTP + H2O <=> GMP + Diphosphate (R00426, EC 3.6.1.9). Catalysed by nucleoside triphosphate diphosphatase: mazG.
  GTP <=> Guanosine 3'-diphosphate 5'-triphosphate. ATP + GTP <=> AMP + Guanosine 3'-diphosphate 5'-triphosphate (R00429, EC 2.7.6.5). Catalysed by GTP pyrophosphokinase: relA (P2W74_04620); GTP diphosphokinase / guanosine-3',5'-bis(diphosphate) 3'-diphosphatase: spoT (P2W74_00330).
  Guanosine 3'-diphosphate 5'-triphosphate <=> Guanosine 3',5'-bis(diphosphate). Guanosine 3'-diphosphate 5'-triphosphate + H2O <=> Guanosine 3',5'-bis(diphosphate) + Orthophosphate (R03409, EC 3.6.1.11, 3.6.1.40). Catalysed by exopolyphosphatase / guanosine-5'-triphosphate,3'-diphosphate pyrophosphatase: ppx (P2W74_06415), gppA (P2W74_23070).
  Guanosine 3',5'-bis(diphosphate) <=> GDP. Guanosine 3',5'-bis(diphosphate) + H2O <=> GDP + Diphosphate (R00336, EC 3.1.7.2). Catalysed by GTP diphosphokinase / guanosine-3',5'-bis(diphosphate) 3'-diphosphatase: spoT.
  GDP <=> GTP. GTP + Pyruvate <=> GDP + Phosphoenolpyruvate (R00430, EC 2.7.1.40). Catalysed by pyruvate kinase: pykF, pyk.
  GTP <=> 3',5'-Cyclic GMP. GTP <=> 3',5'-Cyclic GMP + Diphosphate (R00434, EC 4.6.1.1). Catalysed by adenylate cyclase, class 1: cyaA (P2W74_22940).
  GMP <=> Guanosine. ATP + Guanosine <=> ADP + GMP (R01228, EC 2.7.1.73). Catalysed by inosine kinase: P2W74_17035.
  Guanine <=> GMP. GMP + Diphosphate <=> Guanine + 5-Phospho-alpha-D-ribose 1-diphosphate (R01229, EC 2.4.2.22, 2.4.2.8). Catalysed by hypoxanthine phosphoribosyltransferase: hpt (P2W74_18880); xanthine phosphoribosyltransferase: gpt (P2W74_18360).
  Xanthine <=> Xanthosine 5'-phosphate. Xanthosine 5'-phosphate + Diphosphate <=> Xanthine + 5-Phospho-alpha-D-ribose 1-diphosphate (R02142, EC 2.4.2.22, 2.4.2.8). Catalysed by hypoxanthine phosphoribosyltransferase: hpt; xanthine phosphoribosyltransferase: gpt.
  Xanthosine 5'-phosphate <=> Xanthosine. Xanthosine 5'-phosphate + H2O <=> Xanthosine + Orthophosphate (R02719, EC 3.1.3.5). Catalysed by 5'-nucleotidase: nagD; 5'/3'-nucleotidase: surE; 5'-nucleotidase / UDP-sugar diphosphatase: ushA.
  Xanthosine <=> Xanthine. Xanthosine + Orthophosphate <=> Xanthine + alpha-D-Ribose 1-phosphate (R02297, EC 2.4.2.1). Catalysed by purine-nucleoside phosphorylase: xapA; purine/pyrimidine-nucleoside phosphorylase: ppnP.
  dGTP <=> dGMP. dGTP + H2O <=> dGMP + Diphosphate (R01855, EC 3.6.1.-). Catalysed by XTP/dITP diphosphohydrolase: P2W74_03690.
  Deoxyguanosine <=> dGMP. dGMP + H2O <=> Deoxyguanosine + Orthophosphate (R01968, EC 3.1.3.5, 3.1.3.89). Catalysed by 5'-nucleotidase: nagD; 5'/3'-nucleotidase: surE; 5'-deoxynucleotidase: yfbR (P2W74_07360); 5'-nucleotidase / UDP-sugar diphosphatase: ushA.
  Deoxyguanosine <=> Guanine. Deoxyguanosine + Orthophosphate <=> Guanine + 2-Deoxy-D-ribose 1-phosphate (R01969, EC 2.4.2.1). Catalysed by purine-nucleoside phosphorylase: xapA.
  GTP <=> dGTP. GTP + Formate <=> dGTP + CO2 + H2O (R11633, EC 1.1.98.6). Catalysed by ribonucleoside-triphosphate reductase (formate): nrdD (P2W74_20390).
  Dihydrofolate <=> Folate. Dihydrofolate + NAD+ <=> Folate + NADH + H+ (R02235, EC 1.5.1.3). Catalysed by dihydrofolate reductase: folA.
  Folate <=> Tetrahydrofolate. Tetrahydrofolate + 2 NAD+ <=> Folate + 2 NADH + 2 H+ (R00937, EC 1.5.1.3). Catalysed by dihydrofolate reductase: folA.
  Tetrahydrofolate <=> 10-Formyltetrahydrofolate. 10-Formyltetrahydrofolate + H2O <=> Formate + Tetrahydrofolate (R00944, EC 3.5.1.10). Catalysed by formyltetrahydrofolate deformylase: purU (P2W74_10605).
  Folinic acid <=> 5,10-Methenyltetrahydrofolate. ATP + Folinic acid + H+ <=> ADP + Orthophosphate + 5,10-Methenyltetrahydrofolate (R02301, EC 6.3.3.2). Catalysed by 5-formyltetrahydrofolate cyclo-ligase: P2W74_03880.
  Tetrahydrofolate <=> 10-Formyltetrahydrofolate. L-Methionyl-tRNA + 10-Formyltetrahydrofolate <=> Tetrahydrofolate + N-Formylmethionyl-tRNA (R03940, EC 2.1.2.9). Catalysed by methionyl-tRNA formyltransferase: fmt (P2W74_01965).
  Tetrahydrofolate <=> 5,10-Methenyltetrahydrofolate. 5'-Phosphoribosylglycinamide + 5,10-Methenyltetrahydrofolate + H2O <=> 5'-Phosphoribosyl-N-formylglycinamide + Tetrahydrofolate (R04326, EC 2.1.2.2). Catalysed by phosphoribosylglycinamide formyltransferase 1: purN.
  Folate <=> Tetrahydrofolate. Tetrahydrofolate + 2 NADP+ <=> Folate + 2 NADPH + 2 H+ (R00940, EC 1.5.1.3). Catalysed by dihydrofolate reductase: folA.
  Dihydrofolate <=> Folate. Dihydrofolate + NADP+ <=> Folate + NADPH + H+ (R02236, EC 1.5.1.3). Catalysed by dihydrofolate reductase: folA.
  Hydrogen sulfide <=> Thiosulfate. Thiosulfate + Menaquinol <=> Sulfite + Hydrogen sulfide + Menaquinone (R10149, EC 1.8.5.5). Catalysed by thiosulfate reductase electron transport protein: phsB (P2W74_08670).
  Thiosulfate <=> Sulfite. Thiosulfate + Cyanide ion <=> Sulfite + Thiocyanate (R01931, EC 2.8.1.1). Catalysed by thiosulfate/3-mercaptopyruvate sulfurtransferase: sseA; thiosulfate sulfurtransferase: glpE (P2W74_01380); thiosulfate sulfurtransferase: pspE (P2W74_18195).
  P1,P4-Bis(5'-adenosyl)tetraphosphate <=> ADP. P1,P4-Bis(5'-adenosyl)tetraphosphate + H2O <=> 2 ADP (R00125, EC 3.6.1.41). Catalysed by bis(5'-nucleosyl)-tetraphosphatase (symmetrical): apaH (P2W74_19280).
  AMP <=> Adenine. AMP + H2O <=> Adenine + D-Ribose 5-phosphate (R00182, EC 3.2.2.4). Catalysed by pyrimidine/purine-5'-nucleotide nucleosidase: ppnN (P2W74_04570).
  Adenosine <=> Adenine. Adenosine + Orthophosphate <=> Adenine + alpha-D-Ribose 1-phosphate (R01561, EC 2.4.2.1). Catalysed by purine-nucleoside phosphorylase: xapA; purine-nucleoside/S-methyl-5'-thioadenosine phosphorylase / adenosine deaminase: yfiH; purine/pyrimidine-nucleoside phosphorylase: ppnP.
  AMP <=> Adenine. AMP + Diphosphate <=> Adenine + 5-Phospho-alpha-D-ribose 1-diphosphate (R00190, EC 2.4.2.7). Catalysed by adenine phosphoribosyltransferase: apt (P2W74_17095).
  ATP <=> AMP. ATP + H2O <=> AMP + Diphosphate (R00087, EC 3.6.1.9). Catalysed by nucleoside triphosphate diphosphatase: mazG.
  ATP <=> 3',5'-Cyclic AMP. ATP <=> 3',5'-Cyclic AMP + Diphosphate (R00089, EC 4.6.1.1). Catalysed by adenylate cyclase, class 1: cyaA.
  3',5'-Cyclic AMP <=> AMP. 3',5'-Cyclic AMP + H2O <=> AMP (R00191, EC 3.1.4.53). Catalysed by 3',5'-cyclic-AMP phosphodiesterase: cpdA (P2W74_03345).
  dATP <=> dADP. dATP + Pyruvate <=> dADP + Phosphoenolpyruvate (R01138, EC 2.7.1.40). Catalysed by pyruvate kinase: pykF, pyk.
  dADP <=> dAMP. ATP + dAMP <=> ADP + dADP (R01547, EC 2.7.4.3). Catalysed by adenylate kinase: adk.
  dAMP <=> Deoxyadenosine. dAMP + H2O <=> Deoxyadenosine + Orthophosphate (R02088, EC 3.1.3.5, 3.1.3.89). Catalysed by 5'-nucleotidase: nagD; 5'/3'-nucleotidase: surE; 5'-deoxynucleotidase: yfbR; 5'-nucleotidase / UDP-sugar diphosphatase: ushA.
  Deoxyadenosine <=> Deoxyinosine. Deoxyadenosine + H2O <=> Deoxyinosine + Ammonia (R02556, EC 3.5.4.4). Catalysed by adenosine deaminase: add.
  Deoxyadenosine <=> Adenine. Deoxyadenosine + Orthophosphate <=> Adenine + 2-Deoxy-D-ribose 1-phosphate (R02557, EC 2.4.2.1). Catalysed by purine-nucleoside phosphorylase: xapA.
  ATP <=> dATP. ATP + Formate <=> dATP + CO2 + H2O (R11634, EC 1.1.98.6). Catalysed by ribonucleoside-triphosphate reductase (formate): nrdD.
  Methanesulfonic acid <=> Sulfite. Methanesulfonic acid + Reduced FMN + Oxygen <=> FMN + Sulfite + H2O + Formaldehyde (R10206, EC 1.14.14.34, 1.14.14.5). Catalysed by FMN reductase: ssuE (P2W74_14780); alkanesulfonate monooxygenase: ssuD (P2W74_14790).
  Dimethyl sulfide <=> Dimethyl sulfoxide. Dimethyl sulfide + Menaquinone + H2O <=> Dimethyl sulfoxide + Menaquinol (R09501, EC 1.8.5.3). Catalysed by anaerobic dimethyl sulfoxide reductase subunit A: dmsA (P2W74_15025); anaerobic dimethyl sulfoxide reductase subunit B: dmsB (P2W74_12420), dmsB (P2W74_15020); anaerobic dimethyl sulfoxide reductase subunit C: P2W74_15015.
  L-Methionine <=> Methanethiol. L-Methionine + H2O <=> Methanethiol + Ammonia + 2-Oxobutanoate (R00654, EC 4.4.1.11). Catalysed by methionine-gamma-lyase: megL (P2W74_00835).
  L-Methionine <=> L-Methionine S-oxide. L-Methionine + Thioredoxin disulfide + H2O <=> L-Methionine S-oxide + Thioredoxin (R02025, EC 1.8.4.14). Catalysed by L-methionine (R)-S-oxide reductase: P2W74_13885.
  Cob(I)yrinate a,c diamide <=> Adenosyl cobyrinate a,c diamide. Cob(I)yrinate a,c diamide + ATP <=> Adenosyl cobyrinate a,c diamide + Triphosphate (R05220, EC 2.5.1.17). Catalysed by cob(I)alamin adenosyltransferase: cobO.
  1-(5'-Phosphoribosyl)-5-amino-4-imidazolecarboxamide <=> 5-Amino-4-imidazolecarboxyamide. 1-(5'-Phosphoribosyl)-5-amino-4-imidazolecarboxamide + Diphosphate <=> 5-Amino-4-imidazolecarboxyamide + 5-Phospho-alpha-D-ribose 1-diphosphate (R04378, EC 2.4.2.7). Catalysed by adenine phosphoribosyltransferase: apt.
  IMP <=> Inosine. ATP + Inosine <=> ADP + IMP (R01131, EC 2.7.1.73). Catalysed by inosine kinase: P2W74_17035.
  Hypoxanthine <=> Adenine. Adenine + H2O <=> Hypoxanthine + Ammonia (R01244, EC 3.5.4.2). Catalysed by adenine deaminase: adeD (P2W74_00175).
  Hypoxanthine <=> Deoxyinosine. Deoxyinosine + Orthophosphate <=> Hypoxanthine + 2-Deoxy-D-ribose 1-phosphate (R02748, EC 2.4.2.1). Catalysed by purine-nucleoside phosphorylase: xapA.
  IMP <=> Hypoxanthine. IMP + Diphosphate <=> Hypoxanthine + 5-Phospho-alpha-D-ribose 1-diphosphate (R01132, EC 2.4.2.8). Catalysed by hypoxanthine phosphoribosyltransferase: hpt.
  IMP <=> GMP. IMP + Ammonia + NADP+ <=> GMP + NADPH + H+ (R01134, EC 1.7.1.7). Catalysed by GMP reductase: P2W74_19025.
  Dimethylallyl diphosphate <=> tRNA containing 6-isopentenyladenosine. Dimethylallyl diphosphate + tRNA adenine <=> Diphosphate + tRNA containing 6-isopentenyladenosine (R01122, EC 2.5.1.75). Catalysed by tRNA dimethylallyltransferase: miaA (P2W74_20725).
  3-Methyl-2-oxobutanoic acid <=> L-Valine. L-Valine + Pyruvate <=> 3-Methyl-2-oxobutanoic acid + L-Alanine (R01215, EC 2.6.1.66). Catalysed by valine--pyruvate aminotransferase: avtA (P2W74_00660); alanine-synthesizing transaminase: alaA.
  2-Oxobutanoate <=> Propanoyl-CoA. 2-Oxobutanoate + CoA <=> Propanoyl-CoA + Formate (R06987, EC 2.3.1.54). Catalysed by formate C-acetyltransferase: pflB.
  alpha-D-Glucose <=> D-Fructose (R00878, EC 5.3.1.5). Catalysed by xylose isomerase: xylA (P2W74_00695).
  D-Fructose <=> D-Fructose 6-phosphate. ATP + D-Fructose <=> ADP + D-Fructose 6-phosphate (R00760, EC 2.7.1.4). Catalysed by fructokinase: mak (P2W74_17570).
  D-Fructose 1-phosphate <=> Glycerone phosphate. D-Fructose 1-phosphate <=> Glycerone phosphate + D-Glyceraldehyde (R02568, EC 4.1.2.13). Catalysed by fructose-bisphosphate aldolase, class II: fbaA, P2W74_21270, P2W74_22500; fructose-bisphosphate aldolase, class I: fbaB.
  D-Fructose 1-phosphate <=> D-Fructose 1,6-bisphosphate. ATP + D-Fructose 1-phosphate <=> ADP + D-Fructose 1,6-bisphosphate (R13203, EC 2.7.1.56). Catalysed by 1-phosphofructokinase: fruK (P2W74_07910).
  D-Mannose <=> D-Mannose 6-phosphate. Protein N(pi)-phospho-L-histidine + D-Mannose <=> Protein histidine + D-Mannose 6-phosphate (R02630, EC 2.7.1.191). Catalysed by mannose PTS system EIIAB component: manX (P2W74_13800); mannose PTS system EIIC component: P2W74_02675, manY (P2W74_13805); mannose PTS system EIID component: P2W74_02670, P2W74_13810.
  D-Fructose <=> D-Fructose 1-phosphate. Protein N(pi)-phospho-L-histidine + D-Fructose <=> Protein histidine + D-Fructose 1-phosphate (R03232, EC 2.7.1.202). Catalysed by fructose PTS system EIIBC or EIIC component: fruA (P2W74_07915).
  alpha-D-Glucose <=> beta-D-Glucose (R01602, EC 5.1.3.3). Catalysed by aldose 1-epimerase: galM, P2W74_22590.
  beta-D-Glucose <=> beta-D-Glucose 6-phosphate. ATP + beta-D-Glucose <=> ADP + beta-D-Glucose 6-phosphate (R01600, EC 2.7.1.2). Catalysed by glucokinase: glk; glucokinase: P2W74_08215.
  alpha-D-Glucose 6-phosphate <=> alpha-D-Glucose. Protein N(pi)-phospho-L-histidine + D-Glucose <=> Protein histidine + alpha-D-Glucose 6-phosphate (R02738, EC 2.7.1.199). Catalysed by sugar PTS system EIIA component: crr (P2W74_06840); glucose PTS system EIICB or EIICBA component: ptsG (P2W74_14065); maltose/glucose PTS system EIICB component: P2W74_04645, P2W74_08225, P2W74_08940, malX (P2W74_12585).
  CTP <=> CMP. CTP + H2O <=> CMP + Diphosphate (R00515, EC 3.6.1.65, 3.6.1.9, 3.6.1.-). Catalysed by nucleoside triphosphate diphosphatase: mazG; nucleoside triphosphate pyrophosphatase: P2W74_02165; (d)CTP diphosphatase: P2W74_13365.
  CMP <=> Cytosine. CMP + H2O <=> Cytosine + D-Ribose 5-phosphate (R00510, EC 3.2.2.10). Catalysed by pyrimidine/purine-5'-nucleotide nucleosidase: ppnN.
  CMP <=> Cytidine. CMP + H2O <=> Cytidine + Orthophosphate (R00511, EC 3.1.3.5). Catalysed by 5'-nucleotidase: nagD; 5'/3'-nucleotidase: surE; 5'-nucleotidase / UDP-sugar diphosphatase: ushA.
  Cytidine <=> Uridine. Cytidine + H2O <=> Uridine + Ammonia (R01878, EC 3.5.4.5). Catalysed by cytidine deaminase: cdd (P2W74_08000).
  Uridine <=> Uracil. Uridine + H2O <=> Uracil + D-Ribose (R01080, EC 3.2.2.3, 3.2.2.8). Catalysed by non-specific riboncleoside hydrolase: rihC (P2W74_19375).
  Cytidine <=> Cytosine. Cytidine + H2O <=> Cytosine + D-Ribose (R02137, EC 3.2.2.8). Catalysed by non-specific riboncleoside hydrolase: rihC.
  Cytidine <=> Cytosine. Cytidine + Orthophosphate <=> Cytosine + alpha-D-Ribose 1-phosphate (R02296, EC 2.4.2.2). Catalysed by purine/pyrimidine-nucleoside phosphorylase: ppnP.
  CMP <=> Cytidine. ATP + Cytidine <=> ADP + CMP (R00513, EC 2.7.1.48). Catalysed by uridine kinase: udk (P2W74_08340).
  CMP <=> Cytidine. UTP + Cytidine <=> UDP + CMP (R00516). Catalysed by uridine kinase: udk.
  CMP <=> Cytidine. GTP + Cytidine <=> GDP + CMP (R00517, EC 2.7.1.48). Catalysed by uridine kinase: udk.
  CMP <=> Cytidine. dATP + Cytidine <=> dADP + CMP (R01548). Catalysed by uridine kinase: udk.
  CMP <=> Cytidine. dGTP + Cytidine <=> dGDP + CMP (R02091). Catalysed by uridine kinase: udk.
  CMP <=> Cytidine. dCTP + Cytidine <=> dCDP + CMP (R02371). Catalysed by uridine kinase: udk.
  CMP <=> Cytidine. dUTP + Cytidine <=> dUDP + CMP (R02372). Catalysed by uridine kinase: udk.
  CDP <=> CMP. ATP + CMP <=> ADP + CDP (R00512, EC 2.7.4.25). Catalysed by CMP/dCMP kinase: cmk (P2W74_14920).
  dCTP <=> dCMP. dCTP + H2O <=> dCMP + Diphosphate (R01668, EC 3.6.1.65). Catalysed by (d)CTP diphosphatase: P2W74_13365.
  dCTP <=> dUTP. dCTP + H2O <=> dUTP + Ammonia (R02325, EC 3.5.4.13). Catalysed by dCTP deaminase: dcd (P2W74_08345).
  dUDP <=> dUMP. ATP + dUMP <=> ADP + dUDP (R02098, EC 2.7.4.9). Catalysed by dTMP kinase: tmk.
  dUTP <=> UTP. UTP + Formate <=> dUTP + CO2 + H2O (R11635, EC 1.1.98.6). Catalysed by ribonucleoside-triphosphate reductase (formate): nrdD.
  CTP <=> dCTP. CTP + Formate <=> dCTP + CO2 + H2O (R11636, EC 1.1.98.6). Catalysed by ribonucleoside-triphosphate reductase (formate): nrdD.
  Cadaverine <=> 5-Aminopentanal. Cadaverine + H2O + Oxygen <=> 5-Aminopentanal + Ammonia + Hydrogen peroxide (R06740, EC 1.4.3.21). Catalysed by primary-amine oxidase: tynA (P2W74_11550).
  L-Serine <=> D-Serine (R00589, EC 5.1.1.10). Catalysed by amino-acid racemase: P2W74_04320.
  D-Serine <=> Pyruvate. D-Serine <=> Pyruvate + Ammonia (R00221, EC 4.3.1.18). Catalysed by D-serine dehydratase: dsdA (P2W74_00080).
  L-Serine <=> Dehydroalanine. L-Serine <=> Dehydroalanine + H2O (R00590, EC 4.3.1.17). Catalysed by L-serine dehydratase: tdcG, sdaB, sdaA.
  L-Serine <=> 5,10-Methylenetetrahydromethanopterin. L-Serine + 5,6,7,8-Tetrahydromethanopterin <=> 5,10-Methylenetetrahydromethanopterin + Glycine + H2O (R09099, EC 2.1.2.1). Catalysed by glycine hydroxymethyltransferase: P2W74_06125.
  Uroporphyrinogen I <=> Coproporphyrinogen I. Uroporphyrinogen I <=> Coproporphyrinogen I + 4 CO2 (R04972, EC 4.1.1.37). Catalysed by uroporphyrinogen decarboxylase: hemE.
  Heme <=> Heme O. Heme + H2O + trans,trans-Farnesyl diphosphate <=> Heme O + Diphosphate (R07411, EC 2.5.1.141). Catalysed by heme o synthase: cyoE (P2W74_17325).
  Hydroxyproline <=> L-1-Pyrroline-3-hydroxy-5-carboxylate. Hydroxyproline + NAD+ <=> L-1-Pyrroline-3-hydroxy-5-carboxylate + NADH + H+ (R03291, EC 1.5.1.2). Catalysed by pyrroline-5-carboxylate reductase: proC.
  Hydroxyproline <=> L-1-Pyrroline-3-hydroxy-5-carboxylate. Hydroxyproline + NADP+ <=> L-1-Pyrroline-3-hydroxy-5-carboxylate + NADPH + H+ (R03293, EC 1.5.1.2). Catalysed by pyrroline-5-carboxylate reductase: proC.
  alpha-D-Ribose 1-phosphate <=> D-Ribose 5-phosphate (R01057, EC 5.4.2.2, 5.4.2.7). Catalysed by phosphoglucomutase: pgm; phosphopentomutase: P2W74_01575.
  UMP <=> UTP. UTP + H2O <=> UMP + Diphosphate (R00662, EC 3.6.1.9, 3.6.1.-). Catalysed by nucleoside triphosphate diphosphatase: mazG; nucleoside triphosphate pyrophosphatase: P2W74_02165; UTP pyrophosphatase: P2W74_02900.
  UMP <=> Uridine. UMP + H2O <=> Uridine + Orthophosphate (R00963, EC 3.1.3.5). Catalysed by 5'-nucleotidase: nagD; 5'/3'-nucleotidase: surE; 5'-nucleotidase / UDP-sugar diphosphatase: ushA.
  UMP <=> Uracil. UMP + Diphosphate <=> Uracil + 5-Phospho-alpha-D-ribose 1-diphosphate (R00966, EC 2.4.2.9). Catalysed by uracil phosphoribosyltransferase: upp (P2W74_06440).
  UMP <=> Uridine. UTP + Uridine <=> UDP + UMP (R00967). Catalysed by uridine kinase: udk.
  UMP <=> Uridine. GTP + Uridine <=> GDP + UMP (R00968, EC 2.7.1.48). Catalysed by uridine kinase: udk.
  UMP <=> Uridine. ITP + Uridine <=> IDP + UMP (R00970). Catalysed by uridine kinase: udk.
  UMP <=> Uridine. dGTP + Uridine <=> dGDP + UMP (R01880). Catalysed by uridine kinase: udk.
  UMP <=> Uridine. dTTP + Uridine <=> dTDP + UMP (R02097). Catalysed by uridine kinase: udk.
  UMP <=> Uridine. dCTP + Uridine <=> dCDP + UMP (R02327). Catalysed by uridine kinase: udk.
  UMP <=> Uridine. dUTP + Uridine <=> dUDP + UMP (R02332). Catalysed by uridine kinase: udk.
  UMP <=> Uracil. UMP + H2O <=> Uracil + D-Ribose 5-phosphate (R12955, EC 3.2.2.10). Catalysed by pyrimidine/purine-5'-nucleotide nucleosidase: ppnN.
  Riboflavin <=> FMN. FMN + H2O <=> Riboflavin + Orthophosphate (R00548, EC 3.1.3.102, 3.1.3.2). Catalysed by acid phosphatase (class B): aphA (P2W74_21425); FMN hydrolase / 5-amino-6-(5-phospho-D-ribitylamino)uracil phosphatase: P2W74_15310; FMN hydrolase / 5-amino-6-(5-phospho-D-ribitylamino)uracil phosphatase: yigB.
  Thiamin diphosphate <=> Thiamin triphosphate. Thiamin diphosphate + ADP <=> Thiamin triphosphate + AMP (R11319, EC 2.7.4.3). Catalysed by adenylate kinase: adk.
  Inositol 1-phosphate <=> myo-Inositol. Inositol 1-phosphate + H2O <=> myo-Inositol + Orthophosphate (R01185, EC 3.1.3.25). Catalysed by myo-inositol-1(or 4)-monophosphatase: suhB.
  Menaquinone <=> Menaquinol. Menaquinone + H+ + NADH <=> Menaquinol + NAD+ (R02964, EC 1.6.5.2). Catalysed by NAD(P)H dehydrogenase (quinone): wrbA (P2W74_14455); NAD(P)H dehydrogenase (quinone): P2W74_20545.
  2-Polyprenyl-6-methoxyphenol <=> 2-Polyprenyl-6-methoxy-1,4-benzoquinone. 2-Polyprenyl-6-methoxyphenol + Oxygen <=> 2-Polyprenyl-6-methoxy-1,4-benzoquinone + H2O (R08773, EC 1.14.13.-). Catalysed by 2-octaprenyl-6-methoxyphenol hydroxylase: ubiH.
  2-Polyprenyl-6-methoxy-1,4-benzoquinone <=> 2-Polyprenyl-3-methyl-6-methoxy-1,4-benzoquinone. 2-Polyprenyl-6-methoxy-1,4-benzoquinone + S-Adenosyl-L-methionine <=> 2-Polyprenyl-3-methyl-6-methoxy-1,4-benzoquinone + S-Adenosyl-L-homocysteine (R08774). Catalysed by demethylmenaquinone methyltransferase / 2-methoxy-6-polyprenyl-1,4-benzoquinol methylase: ubiE.
  2-Polyprenyl-3-methyl-6-methoxy-1,4-benzoquinone <=> 2-Polyprenyl-3-methyl-5-hydroxy-6-methoxy-1,4-benzoquinone. 2-Polyprenyl-3-methyl-6-methoxy-1,4-benzoquinone + Reduced acceptor + Oxygen <=> 2-Polyprenyl-3-methyl-5-hydroxy-6-methoxy-1,4-benzoquinone + Acceptor + H2O (R08775, EC 1.14.13.-). Catalysed by 3-demethoxyubiquinol 3-hydroxylase: ubiF.
  Links Ubiquinol and Ubiquinone. 2 Ubiquinol + Oxygen + 4 H+ <=> 2 Ubiquinone + 2 H2O + 4 H+ (R11325, EC 7.1.1.7). Catalysed by cytochrome bd ubiquinol oxidase subunit I: P2W74_11840, cydA (P2W74_15900); cytochrome bd ubiquinol oxidase subunit II: cydB (P2W74_11835), cydB (P2W74_15895).
  Links Ubiquinol and Ubiquinone. 2 Ubiquinol + Oxygen + 8 H+ <=> 2 Ubiquinone + 2 H2O + 8 H+ (R11335, EC 7.1.1.3). Catalysed by cytochrome o ubiquinol oxidase subunit II: cyoA (P2W74_17305); cytochrome o ubiquinol oxidase subunit I: cyoB (P2W74_17310).
  L-Homocysteine <=> L-Methionine. S-Methyl-L-methionine + L-Homocysteine <=> 2 L-Methionine (R11063, EC 2.1.1.10). Catalysed by homocysteine S-methyltransferase: mmuM (P2W74_17725).
  meso-2,6-Diaminoheptanedioate <=> UDP-N-acetylmuramoyl-L-alanyl-gamma-D-glutamyl-meso-2,6-diaminopimelate. ATP + UDP-N-acetylmuramoyl-L-alanyl-D-glutamate + meso-2,6-Diaminoheptanedioate <=> ADP + Orthophosphate + UDP-N-acetylmuramoyl-L-alanyl-gamma-D-glutamyl-meso-2,6-diaminopimelate (R02788, EC 6.3.2.13). Catalysed by UDP-N-acetylmuramoyl-L-alanyl-D-glutamate--2,6-diaminopimelate ligase: murE (P2W74_19115).
  UDP-N-acetylmuramoyl-L-alanyl-gamma-D-glutamyl-meso-2,6-diaminopimelate <=> UDP-N-acetylmuramoyl-L-alanyl-D-glutamyl-6-carboxy-L-lysyl-D-alanyl-D-alanine. ATP + UDP-N-acetylmuramoyl-L-alanyl-gamma-D-glutamyl-meso-2,6-diaminopimelate + D-Alanyl-D-alanine <=> ADP + Orthophosphate + UDP-N-acetylmuramoyl-L-alanyl-D-glutamyl-6-carboxy-L-lysyl-D-alanyl-D-alanine (R04617, EC 6.3.2.10). Catalysed by UDP-N-acetylmuramoyl-tripeptide--D-alanyl-D-alanine ligase: murF (P2W74_19110).
  UDP-N-acetylmuramoyl-L-alanyl-D-glutamyl-6-carboxy-L-lysyl-D-alanyl-D-alanine <=> Undecaprenyl-diphospho-N-acetylmuramoyl-L-alanyl-D-glutamyl-meso-2,6-diaminopimeloyl-D-alanyl-D-alanine. UDP-N-acetylmuramoyl-L-alanyl-D-glutamyl-6-carboxy-L-lysyl-D-alanyl-D-alanine + di-trans,poly-cis-Undecaprenyl phosphate <=> UMP + Undecaprenyl-diphospho-N-acetylmuramoyl-L-alanyl-D-glutamyl-meso-2,6-diaminopimeloyl-D-alanyl-D-alanine (R05630, EC 2.7.8.13). Catalysed by phospho-N-acetylmuramoyl-pentapeptide-transferase: mraY (P2W74_19105).
  Undecaprenyl-diphospho-N-acetylmuramoyl-L-alanyl-D-glutamyl-meso-2,6-diaminopimeloyl-D-alanyl-D-alanine <=> Undecaprenyl-diphospho-N-acetylmuramoyl-(N-acetylglucosamine)-L-alanyl-D-glutamyl-meso-2,6-diaminopimeloyl-D-alanyl-D-alanine. Undecaprenyl-diphospho-N-acetylmuramoyl-L-alanyl-D-glutamyl-meso-2,6-diaminopimeloyl-D-alanyl-D-alanine + UDP-N-acetyl-alpha-D-glucosamine <=> Undecaprenyl-diphospho-N-acetylmuramoyl-(N-acetylglucosamine)-L-alanyl-D-glutamyl-meso-2,6-diaminopimeloyl-D-alanyl-D-alanine + UDP (R05032, EC 2.4.1.227). Catalysed by UDP-N-acetylglucosamine--N-acetylmuramyl-(pentapeptide) pyrophosphoryl-undecaprenol N-acetylglucosamine transferase: murG (P2W74_19090).
  UDP-glucose <=> D-Glucose 1-phosphate. UDP-glucose + H2O <=> UMP + D-Glucose 1-phosphate (R00287, EC 3.6.1.9). Catalysed by nucleoside triphosphate diphosphatase: mazG.
  Sucrose <=> D-Glucose + D-Fructose. Sucrose + H2O <=> D-Fructose + D-Glucose (R00801, EC 3.2.1.20). Catalysed by alpha-glucosidase: P2W74_15460, malZ (P2W74_17535).
  alpha,alpha-Trehalose <=> D-Glucose. alpha,alpha-Trehalose + H2O <=> 2 D-Glucose (R00010, EC 3.2.1.28). Catalysed by alpha,alpha-trehalase: P2W74_00950, P2W74_13595.
  alpha,alpha'-Trehalose 6-phosphate <=> D-Glucose. H2O + alpha,alpha'-Trehalose 6-phosphate <=> D-Glucose + D-Glucose 6-phosphate (R00837, EC 3.2.1.93). Catalysed by trehalose-6-phosphate hydrolase: treC (P2W74_20355).
  alpha,alpha'-Trehalose 6-phosphate <=> alpha,alpha-Trehalose. alpha,alpha'-Trehalose 6-phosphate + H2O <=> alpha,alpha-Trehalose + Orthophosphate (R02778, EC 3.1.3.12). Catalysed by trehalose 6-phosphate phosphatase: otsB (P2W74_09790).
  UDP-glucose <=> Cellulose. UDP-glucose + Cellulose <=> UDP + Cellulose (R02889, EC 2.4.1.12). Catalysed by cellulose synthase (UDP-forming): bcsA (P2W74_00870).
  Cellobiose <=> D-Glucose. Cellobiose + H2O <=> 2 D-Glucose (R00306, EC 3.2.1.21). Catalysed by beta-glucosidase: bglX.
  Cellodextrin <=> Cellobiose. Cellodextrin + (n-2) H2O <=> (n-2) D-Glucose + Cellobiose (R02887, EC 3.2.1.21). Catalysed by beta-glucosidase: bglX.
  beta-D-Glucoside <=> D-Glucose. beta-D-Glucoside + H2O <=> D-Glucose + ROH (R03527, EC 3.2.1.21). Catalysed by beta-glucosidase: bglX.
  L-Xylulose <=> L-Xylulose 1-phosphate. ATP + L-Xylulose <=> ADP + L-Xylulose 1-phosphate (R01902, EC 2.7.1.5). Catalysed by rhamnulokinase: rhaB (P2W74_22435).
  L-Xylulose 1-phosphate <=> Glycolaldehyde. L-Xylulose 1-phosphate <=> Glycerone phosphate + Glycolaldehyde (R01785, EC 4.1.2.19). Catalysed by rhamnulose-1-phosphate aldolase: rhaD (P2W74_22445).
  L-Arabinose <=> L-Ribulose (R01761, EC 5.3.1.4). Catalysed by L-arabinose isomerase: araA (P2W74_19225).
  O-Succinyl-L-homoserine <=> 2-Oxobutanoate. O-Succinyl-L-homoserine + H2O <=> 2-Oxobutanoate + Succinate + Ammonia (R00999, EC 2.5.1.48). Catalysed by cystathionine gamma-synthase: metB.
